One subsystem of CL_bin_1_pep (JianfengLiu1/Biohydrogen_GEMs_iMeta), a genome-scale metabolic model of an organism or community that the file does not name: 16 reactions and 6 genes.
The model file names no subsystems; reactions are grouped by the subsystem or pathway that their identifiers have in BiGG, VMH, KEGG or MetaCyc, so a group may be only a fragment of its pathway.

- Acetaldehyde [extracellular space] <-> Acetaldehyde [cytosol]. Acetaldehyde reversible transport, spontaneous (no gene).
- Benzoate [extracellular space] <-> Benzoate [cytosol]. Benzoate transport (diffusion), spontaneous (no gene).
- CO2 [extracellular space] <-> CO2 [cytosol]. CO2 transporter via diffusion, spontaneous (no gene).
- Fe2+ [extracellular space] -> Fe2+ [cytosol]. Iron  II  transport, encoded by CL_bin_1_GM000758.
- D-Glucose [extracellular space] + H+ [extracellular space] -> D-Glucose [cytosol] + H+ [cytosol]. D-glucose transport in via proton symport, encoded by CL_bin_1_GM001218 or CL_bin_1_GM001719.
- Guanine [extracellular space] <-> Guanine [cytosol]. Guanine transport, encoded by CL_bin_1_GM002233.
- H2O [extracellular space] <-> H2O [cytosol]. H2O transport via diffusion, encoded by CL_bin_1_GM001218 (can also be spontaneous).
- Sodium [extracellular space] -> Sodium [cytosol]. Sodium transport (uniport), encoded by CL_bin_1_GM001218.
- H+ [extracellular space] + Sodium [cytosol] -> H+ [cytosol] + Sodium [extracellular space]. Sodium proton antiporter  HNA is 11, encoded by CL_bin_1_GM001356.
- H+ [extracellular space] + Phosphate [extracellular space] -> H+ [cytosol] + Phosphate [cytosol]. Phosphate reversible transport via symport, encoded by CL_bin_1_GM002044.
- Thymine [extracellular space] <-> Thymine [cytosol]. Thymine reversible transport via facilated diffusion, encoded by CL_bin_1_GM002233.
- Uracil [extracellular space] <-> Uracil [cytosol]. Uracil transport via facilated diffusion, encoded by CL_bin_1_GM002233.
- Urea [extracellular space] <-> Urea [cytosol]. Urea transport via facilitate diffusion, encoded by CL_bin_1_GM001218.
Boundary reactions, cytosol, both ways: N-Formimidoyl-L-glutamate.
Boundary reactions, extracellular space, both ways: Glycolaldehyde; Nicotinate.

Subsystem: Transport, extracellular